One subsystem of SRR9221948.asm1 (Gibbons-Lab/2021_microbiome_course_data), a genome-scale metabolic model of an organism or community that the file does not name: 5 reactions.
The model file names no subsystems; reactions are grouped by the subsystem or pathway that their identifiers have in BiGG, VMH, KEGG or MetaCyc, so a group may be only a fragment of its pathway.

1. Release of biotin across the basolatral membrane
   Biotin [cytosol] ⇌ Biotin [extracellular space]

2. DH23t
   2,3-Dihydroxybenzoate [cytosol] + H+ [cytosol] → 2,3-dihydroxybenzoate [extracellular space]

3. HAMt
   Hydroxylamine [extracellular space] → Hydroxylamine [cytosol]

4. IBTOLt
   Isobutanol [cytosol] → Isobutanol [extracellular space]

5. IVALt
   Isovalerate [cytosol] → Isovalerate [extracellular space]

Subsystem: Transport of unknown mechanism